One subsystem of lane122s000603_bin.3.o (franciscozorrilla/soil_auxo), a genome-scale metabolic model of an organism or community that the file does not name: 43 reactions and 20 genes.
The model file names no subsystems; reactions are grouped by the subsystem or pathway that their identifiers have in BiGG, VMH, KEGG or MetaCyc, so a group may be only a fragment of its pathway.

1. Acyl-CoA dehydrogenase (octadecanoyl-CoA)
   Flavin adenine dinucleotide oxidized + Stearoyl-CoA (n-C18:0CoA) ⇌ Flavin adenine dinucleotide reduced + Trans-Octadec-2-enoyl-CoA  (cytosol)
   Genes: k141_102489_flag_1_multi_2_0000_len_4522_6 or k141_369821_flag_1_multi_1_0000_len_1589_2 or k141_57811_flag_1_multi_2_0000_len_3576_3 or k141_94536_flag_1_multi_2_0000_len_1678_1 or k141_97183_flag_1_multi_2_0000_len_2562_2

2. 3-cis-2-trans-enoyl-CoA isomerase, EC 5.3.3.8
   Octadecenoyl-CoA (n-C18:1CoA) ⇌ Trans-Octadec-2-enoyl-CoA  (cytosol)
   Genes: k141_196324_flag_1_multi_2_0000_len_1644_3 or k141_204533_flag_1_multi_2_0000_len_2570_4 or k141_69375_flag_1_multi_3_0000_len_2495_3

3. 3-hydroxyacyl-CoA dehydratase (3-hydroxyoctadecanoyl-CoA), EC 4.2.1.134, 4.2.1.17
   (S)-3-Hydroxyoctadecanoyl-CoA ⇌ H2O + Trans-Octadec-2-enoyl-CoA  (cytosol)
   Genes: k141_196324_flag_1_multi_2_0000_len_1644_3 or k141_204533_flag_1_multi_2_0000_len_2570_4 or k141_69375_flag_1_multi_3_0000_len_2495_3

4. 3-cis-2-trans-enoyl-CoA isomerase, EC 5.3.3.8
   Tetradecenoyl-CoA (n-C14:1CoA) ⇌ Trans-Tetradec-2-enoyl-CoA  (cytosol)
   Genes: k141_196324_flag_1_multi_2_0000_len_1644_3 or k141_204533_flag_1_multi_2_0000_len_2570_4 or k141_69375_flag_1_multi_3_0000_len_2495_3

5. Acyl-CoA dehydrogenase (tetradecanoyl-CoA), EC 1.3.3.6, 1.3.8.7, 1.3.8.8, 1.3.8.9, 1.3.99.-, 1.3.99.3
   Flavin adenine dinucleotide oxidized + Tetradecanoyl-CoA (n-C14:0CoA) ⇌ Flavin adenine dinucleotide reduced + Trans-Tetradec-2-enoyl-CoA  (cytosol)
   Genes: k141_102489_flag_1_multi_2_0000_len_4522_6 or k141_369821_flag_1_multi_1_0000_len_1589_2 or k141_57811_flag_1_multi_2_0000_len_3576_3 or k141_94536_flag_1_multi_2_0000_len_1678_1 or k141_97183_flag_1_multi_2_0000_len_2562_2

6. 3-hydroxyacyl-CoA dehydratase (3-hydroxytetradecanoyl-CoA), EC 4.2.1.17, 4.2.1.74
   (S)-3-Hydroxytetradecanoyl-CoA ⇌ H2O + Trans-Tetradec-2-enoyl-CoA  (cytosol)
   Genes: k141_196324_flag_1_multi_2_0000_len_1644_3 or k141_204533_flag_1_multi_2_0000_len_2570_4 or k141_69375_flag_1_multi_3_0000_len_2495_3

7. 3-cis-2-trans-enoyl-CoA isomerase, EC 5.3.3.8
   Hexadecenoyl-CoA (n-C16:1CoA) ⇌ Trans-Hexadec-2-enoyl-CoA  (cytosol)
   Genes: k141_196324_flag_1_multi_2_0000_len_1644_3 or k141_204533_flag_1_multi_2_0000_len_2570_4 or k141_69375_flag_1_multi_3_0000_len_2495_3

8. Acyl-CoA dehydrogenase (hexadecanoyl-CoA), EC 1.3.3.6, 1.3.8.7, 1.3.8.8, 1.3.8.9, 1.3.99.-, 1.3.99.3
   Flavin adenine dinucleotide oxidized + Palmitoyl-CoA (n-C16:0CoA) ⇌ Flavin adenine dinucleotide reduced + Trans-Hexadec-2-enoyl-CoA  (cytosol)
   Genes: k141_102489_flag_1_multi_2_0000_len_4522_6 or k141_369821_flag_1_multi_1_0000_len_1589_2 or k141_57811_flag_1_multi_2_0000_len_3576_3 or k141_94536_flag_1_multi_2_0000_len_1678_1 or k141_97183_flag_1_multi_2_0000_len_2562_2

9. 3-hydroxyacyl-CoA dehydratase (3-hydroxyhexadecanoyl-CoA), EC 4.2.1.17, 4.2.1.74
   (S)-3-Hydroxyhexadecanoyl-CoA ⇌ H2O + Trans-Hexadec-2-enoyl-CoA  (cytosol)
   Genes: k141_196324_flag_1_multi_2_0000_len_1644_3 or k141_204533_flag_1_multi_2_0000_len_2570_4 or k141_69375_flag_1_multi_3_0000_len_2495_3

10. 3-hydroxyacyl-CoA dehydratase (3-hydroxybutanoyl-CoA), EC 4.2.1.150, 4.2.1.17, 4.2.1.55
   (S)-3-Hydroxybutanoyl-CoA ⇌ Crotonoyl-CoA + H2O  (cytosol)
   Genes: k141_196324_flag_1_multi_2_0000_len_1644_3 or k141_204533_flag_1_multi_2_0000_len_2570_4 or k141_69375_flag_1_multi_3_0000_len_2495_3

11. 3-hydroxyacyl-CoA dehydratase (3-hydroxydodecanoyl-CoA), EC 4.2.1.17, 4.2.1.74
   (S)-3-Hydroxydodecanoyl-CoA ⇌ Trans-Dodec-2-enoyl-CoA + H2O  (cytosol)
   Genes: k141_196324_flag_1_multi_2_0000_len_1644_3 or k141_204533_flag_1_multi_2_0000_len_2570_4 or k141_69375_flag_1_multi_3_0000_len_2495_3

12. Acyl-CoA dehydrogenase (dodecanoyl-CoA), EC 1.3.3.6, 1.3.8.7, 1.3.8.8, 1.3.99.-, 1.3.99.3
   Dodecanoyl-CoA (n-C12:0CoA) + Flavin adenine dinucleotide oxidized ⇌ Trans-Dodec-2-enoyl-CoA + Flavin adenine dinucleotide reduced  (cytosol)
   Genes: k141_102489_flag_1_multi_2_0000_len_4522_6 or k141_369821_flag_1_multi_1_0000_len_1589_2 or k141_57811_flag_1_multi_2_0000_len_3576_3 or k141_94536_flag_1_multi_2_0000_len_1678_1 or k141_97183_flag_1_multi_2_0000_len_2562_2

13. 3-hydroxyacyl-CoA dehydratase (3-hydroxypentanoyl-CoA)
   3-Hydroxypentoyl-CoA ⇌ H2O + Pent-2-enoyl-CoA  (cytosol)
   Genes: k141_196324_flag_1_multi_2_0000_len_1644_3 or k141_204533_flag_1_multi_2_0000_len_2570_4 or k141_69375_flag_1_multi_3_0000_len_2495_3

14. 3-ketoacyl-CoA thiolase
   3-Oxododecanoyl-CoA + Coenzyme A → Acetyl-CoA + Decanoyl-CoA (n-C10:0CoA)  (cytosol)
   Genes: k141_364626_flag_1_multi_3_0000_len_4549_8

15. Acetyl-CoA C-acetyltransferase, EC 2.3.1.9
   2 Acetyl-CoA ⇌ Acetoacetyl-CoA + Coenzyme A  (cytosol)
   Genes: k141_220903_flag_1_multi_3_0000_len_3194_3 or k141_280517_flag_1_multi_1_0000_len_2976_2 or k141_306694_flag_1_multi_2_0000_len_2457_1 or k141_364626_flag_1_multi_3_0000_len_4549_8

16. 3-ketoacyl-CoA thiolase, EC 2.3.1.9
   Acetoacetyl-CoA + Coenzyme A → 2 Acetyl-CoA  (cytosol)
   Genes: k141_364626_flag_1_multi_3_0000_len_4549_8

17. Acetyl-CoA C-acyltransferase (butanoyl-CoA) (r), EC 2.3.1.16, 2.3.1.9
   Acetyl-CoA + Butanoyl-CoA ⇌ 3-Oxohexanoyl-CoA + Coenzyme A  (cytosol)
   Genes: k141_364626_flag_1_multi_3_0000_len_4549_8

18. 3-ketoacyl-CoA thiolase
   3-Oxohexanoyl-CoA + Coenzyme A → Acetyl-CoA + Butanoyl-CoA  (cytosol)
   Genes: k141_364626_flag_1_multi_3_0000_len_4549_8

19. Acetyl-CoA C-acyltransferase (hexanoyl-CoA) (r), EC 2.3.1.9
   Acetyl-CoA + Hexanoyl-CoA (n-C6:0CoA) ⇌ 3-Oxooctanoyl-CoA + Coenzyme A  (cytosol)
   Genes: k141_364626_flag_1_multi_3_0000_len_4549_8

20. 3-ketoacyl-CoA thiolase
   3-Oxooctanoyl-CoA + Coenzyme A → Acetyl-CoA + Hexanoyl-CoA (n-C6:0CoA)  (cytosol)
   Genes: k141_364626_flag_1_multi_3_0000_len_4549_8

21. Acetyl-CoA C-acyltransferase (octanoyl-CoA) (r), EC 2.3.1.16, 2.3.1.9
   Acetyl-CoA + Octanoyl-CoA (n-C8:0CoA) ⇌ 3-Oxodecanoyl-CoA + Coenzyme A  (cytosol)
   Genes: k141_364626_flag_1_multi_3_0000_len_4549_8

22. 3-ketoacyl-CoA thiolase
   3-Oxodecanoyl-CoA + Coenzyme A → Acetyl-CoA + Octanoyl-CoA (n-C8:0CoA)  (cytosol)
   Genes: k141_364626_flag_1_multi_3_0000_len_4549_8

23. Acetyl-CoA C-acyltransferase (decanoyl-CoA) (r), EC 2.3.1.9
   Acetyl-CoA + Decanoyl-CoA (n-C10:0CoA) ⇌ 3-Oxododecanoyl-CoA + Coenzyme A  (cytosol)
   Genes: k141_364626_flag_1_multi_3_0000_len_4549_8

24. Acetyl-CoA C-acyltransferase (dodecanoyl-CoA) (r), EC 2.3.1.16, 2.3.1.9
   Acetyl-CoA + Dodecanoyl-CoA (n-C12:0CoA) ⇌ 3-Oxotetradecanoyl-CoA + Coenzyme A  (cytosol)
   Genes: k141_364626_flag_1_multi_3_0000_len_4549_8

25. 3-ketoacyl-CoA thiolase
   3-Oxotetradecanoyl-CoA + Coenzyme A → Acetyl-CoA + Dodecanoyl-CoA (n-C12:0CoA)  (cytosol)
   Genes: k141_364626_flag_1_multi_3_0000_len_4549_8

26. Acetyl-CoA C-acyltransferase (tetradecanoyl-CoA) (r), EC 2.3.1.155, 2.3.1.16, 2.3.1.9
   Acetyl-CoA + Tetradecanoyl-CoA (n-C14:0CoA) ⇌ 3-Oxohexadecanoyl-CoA + Coenzyme A  (cytosol)
   Genes: k141_364626_flag_1_multi_3_0000_len_4549_8

27. 3-ketoacyl-CoA thiolase
   3-Oxohexadecanoyl-CoA + Coenzyme A → Acetyl-CoA + Tetradecanoyl-CoA (n-C14:0CoA)  (cytosol)
   Genes: k141_364626_flag_1_multi_3_0000_len_4549_8

28. Acetyl-CoA acyltransferase (hexadecanoyl-CoA), (r)
   3-Oxooctadecanoyl-CoA + Coenzyme A ⇌ Acetyl-CoA + Palmitoyl-CoA (n-C16:0CoA)  (cytosol)
   Genes: k141_364626_flag_1_multi_3_0000_len_4549_8

29. Acetyl-CoA carboxylase, EC 6.4.1.2
   Acetyl-CoA + ATP + Bicarbonate → ADP + H+ + Malonyl CoA + Phosphate  (cytosol)
   Genes: k141_119197_flag_1_multi_2_0000_len_1694_2 or k141_179044_flag_1_multi_2_0000_len_3497_1 or (k141_153476_flag_1_multi_1_0000_len_2533_3 and k141_179044_flag_1_multi_2_0000_len_3497_1) or (k141_179044_flag_1_multi_2_0000_len_3497_1 and k141_32046_flag_1_multi_2_0000_len_3045_1) or (k141_153476_flag_1_multi_1_0000_len_2533_3 and k141_236830_flag_1_multi_1_0000_len_1831_2 and k141_236830_flag_1_multi_1_0000_len_1831_3)

30. Malonyl-CoA-ACP transacylase, EC 2.3.1.-, 2.3.1.0, 2.3.1.39, 2.3.1.85, 2.3.1.86
   Acyl carrier protein + Malonyl CoA ⇌ Coenzyme A + Malonyl-[acyl-carrier protein]  (cytosol)
   Genes: k141_254129_flag_1_multi_2_0000_len_1575_1 or k141_3657_flag_1_multi_2_0000_len_4080_5

31. 3-hydroxyacyl-CoA dehydrogenase (3-oxohexadecanoyl-CoA), EC 1.1.1.211, 1.1.1.35
   3-Oxohexadecanoyl-CoA + H+ + Nicotinamide adenine dinucleotide - reduced ⇌ (S)-3-Hydroxyhexadecanoyl-CoA + Nicotinamide adenine dinucleotide  (cytosol)

32. Acyl-CoA dehydrogenase (octanoyl-CoA), EC 1.3.3.6, 1.3.8.7, 1.3.8.8, 1.3.99.-, 1.3.99.3
   Flavin adenine dinucleotide oxidized + Octanoyl-CoA (n-C8:0CoA) ⇌ Flavin adenine dinucleotide reduced + Trans-Oct-2-enoyl-CoA  (cytosol)
   Genes: k141_102489_flag_1_multi_2_0000_len_4522_6 or k141_369821_flag_1_multi_1_0000_len_1589_2 or k141_57811_flag_1_multi_2_0000_len_3576_3 or k141_94536_flag_1_multi_2_0000_len_1678_1 or k141_97183_flag_1_multi_2_0000_len_2562_2

33. 3-hydroxyacyl-CoA dehydratase (3-hydroxyoctanoyl-CoA), EC 4.2.1.17, 4.2.1.74
   (S)-3-Hydroxyoctanoyl-CoA ⇌ H2O + Trans-Oct-2-enoyl-CoA  (cytosol)
   Genes: k141_196324_flag_1_multi_2_0000_len_1644_3 or k141_204533_flag_1_multi_2_0000_len_2570_4 or k141_69375_flag_1_multi_3_0000_len_2495_3

34. 3-hydroxyacyl-CoA dehydrogenase (3-oxodecanoyl-CoA), EC 1.1.1.211, 1.1.1.35
   3-Oxodecanoyl-CoA + H+ + Nicotinamide adenine dinucleotide - reduced ⇌ (S)-3-Hydroxydecanoyl-CoA + Nicotinamide adenine dinucleotide  (cytosol)

35. 3-hydroxyacyl-CoA dehydratase (3-hydroxydecanoyl-CoA), EC 4.2.1.17, 4.2.1.74
   (S)-3-Hydroxydecanoyl-CoA ⇌ Trans-Dec-2-enoyl-CoA + H2O  (cytosol)
   Genes: k141_196324_flag_1_multi_2_0000_len_1644_3 or k141_204533_flag_1_multi_2_0000_len_2570_4 or k141_69375_flag_1_multi_3_0000_len_2495_3

36. Acyl-CoA dehydrogenase (decanoyl-CoA), EC 1.3.99.3
   Decanoyl-CoA (n-C10:0CoA) + Flavin adenine dinucleotide oxidized ⇌ Trans-Dec-2-enoyl-CoA + Flavin adenine dinucleotide reduced  (cytosol)
   Genes: k141_102489_flag_1_multi_2_0000_len_4522_6 or k141_369821_flag_1_multi_1_0000_len_1589_2 or k141_57811_flag_1_multi_2_0000_len_3576_3 or k141_94536_flag_1_multi_2_0000_len_1678_1 or k141_97183_flag_1_multi_2_0000_len_2562_2

37. Acyl-CoA dehydrogenase (hexanoyl-CoA), EC 1.3.99.3
   Flavin adenine dinucleotide oxidized + Hexanoyl-CoA (n-C6:0CoA) ⇌ Flavin adenine dinucleotide reduced + Trans-Hex-2-enoyl-CoA  (cytosol)
   Genes: k141_102489_flag_1_multi_2_0000_len_4522_6 or k141_369821_flag_1_multi_1_0000_len_1589_2 or k141_57811_flag_1_multi_2_0000_len_3576_3 or k141_94536_flag_1_multi_2_0000_len_1678_1 or k141_97183_flag_1_multi_2_0000_len_2562_2

38. 3-hydroxyacyl-CoA dehydratase (3-hydroxyhexanoyl-CoA), EC 4.2.1.17, 4.2.1.74
   (S)-3-Hydroxyhexanoyl-CoA ⇌ H2O + Trans-Hex-2-enoyl-CoA  (cytosol)
   Genes: k141_196324_flag_1_multi_2_0000_len_1644_3 or k141_204533_flag_1_multi_2_0000_len_2570_4 or k141_69375_flag_1_multi_3_0000_len_2495_3

39. 3-hydroxyacyl-CoA dehydrogenase (3-oxooctanoyl-CoA), EC 1.1.1.211, 1.1.1.35
   3-Oxooctanoyl-CoA + H+ + Nicotinamide adenine dinucleotide - reduced ⇌ (S)-3-Hydroxyoctanoyl-CoA + Nicotinamide adenine dinucleotide  (cytosol)

40. Acyl-CoA dehydrogenase (butanoyl-CoA), EC 1.3.3.6, 1.3.8.1, 1.3.8.7, 1.3.99.-, 1.3.99.3
   Butanoyl-CoA + Flavin adenine dinucleotide oxidized → Crotonoyl-CoA + Flavin adenine dinucleotide reduced  (cytosol)
   Genes: k141_102489_flag_1_multi_2_0000_len_4522_6 or k141_369821_flag_1_multi_1_0000_len_1589_2 or k141_57811_flag_1_multi_2_0000_len_3576_3 or k141_94536_flag_1_multi_2_0000_len_1678_1 or k141_97183_flag_1_multi_2_0000_len_2562_2

41. 3-hydroxyacyl-CoA dehydrogenase (3-oxohexanoyl-CoA), EC 1.1.1.211, 1.1.1.35
   3-Oxohexanoyl-CoA + H+ + Nicotinamide adenine dinucleotide - reduced ⇌ (S)-3-Hydroxyhexanoyl-CoA + Nicotinamide adenine dinucleotide  (cytosol)

42. 3-hydroxyacyl-CoA dehydrogenase (3-oxooctadecanoyl-CoA), peroxisomal, EC 1.1.1.35
   3-Oxooctadecanoyl-CoA + H+ + Nicotinamide adenine dinucleotide - reduced ⇌ (S)-3-Hydroxyoctadecanoyl-CoA + Nicotinamide adenine dinucleotide  (cytosol)

43. 3-hydroxyacyl-CoA dehydrogenase (3-oxooctadecanoyl-CoA), EC 1.1.1.35
   (S)-3-Hydroxyoctadecanoyl-CoA + Nicotinamide adenine dinucleotide → 3-Oxooctadecanoyl-CoA + H+ + Nicotinamide adenine dinucleotide - reduced  (cytosol)

Genes: k141_364626_flag_1_multi_3_0000_len_4549_8, k141_220903_flag_1_multi_3_0000_len_3194_3, k141_280517_flag_1_multi_1_0000_len_2976_2, k141_306694_flag_1_multi_2_0000_len_2457_1, k141_119197_flag_1_multi_2_0000_len_1694_2, k141_179044_flag_1_multi_2_0000_len_3497_1, k141_153476_flag_1_multi_1_0000_len_2533_3, k141_32046_flag_1_multi_2_0000_len_3045_1, k141_236830_flag_1_multi_1_0000_len_1831_2, k141_236830_flag_1_multi_1_0000_len_1831_3, k141_102489_flag_1_multi_2_0000_len_4522_6, k141_369821_flag_1_multi_1_0000_len_1589_2, k141_57811_flag_1_multi_2_0000_len_3576_3, k141_94536_flag_1_multi_2_0000_len_1678_1, k141_97183_flag_1_multi_2_0000_len_2562_2, k141_196324_flag_1_multi_2_0000_len_1644_3, k141_204533_flag_1_multi_2_0000_len_2570_4, k141_69375_flag_1_multi_3_0000_len_2495_3, k141_254129_flag_1_multi_2_0000_len_1575_1, k141_3657_flag_1_multi_2_0000_len_4080_5

Subsystem: Membrane Lipid Metabolism